One subsystem of 170187.11 (emmamglass/PATHGENN), a genome-scale metabolic model of Streptococcus pneumoniae TIGR4: 12 reactions and 8 genes.
The model file names no subsystems; reactions are grouped by the subsystem or pathway that their identifiers have in BiGG, VMH, KEGG or MetaCyc, so a group may be only a fragment of its pathway.
Gene identifiers with a prefix, such as fnc:HMPREF0946_00775, appear to be sequence matches in KEGG and can belong to other species.

1. Gtp 8,9-Hydrolase, EC 3.5.4.16
   GTP + H2O → Formamidopyrimidine nucleoside triphosphate + H+  (cytosol)
   Genes: fnc:HMPREF0946_00775 or spn:SP_0291

2. Formamidopyrimidine Nucleoside Triphosphate Amidohydrolase, EC 3.5.4.16
   H2O + Formamidopyrimidine nucleoside triphosphate ⇌ Formate + 2,5-Diaminopyrimidine nucleoside triphosphate + H+  (cytosol)
   Genes: fnc:HMPREF0946_00775 or spn:SP_0291

3. 2,5-Diaminopyrimidine Nucleoside Triphosphate Mutase, EC 3.5.4.16
   2,5-Diaminopyrimidine nucleoside triphosphate ⇌ 2,5-Diamino-6-(5'-triphosphoryl-3',4'-trihydroxy-2'-oxopentyl)- amino-4-oxopyrimidine  (cytosol)
   Genes: fnc:HMPREF0946_00775 or spn:SP_0291

4. 2-Amino-4-Hydroxy-6-(Erythro-1,2,3-Trihydroxypropyl) Dihydropteridine Triphosphate Hydrolase, EC 3.5.4.16
   2,5-Diamino-6-(5'-triphosphoryl-3',4'-trihydroxy-2'-oxopentyl)- amino-4-oxopyrimidine → 7,8-Dihydroneopterin 3'-triphosphate + H2O  (cytosol)
   Genes: fnc:HMPREF0946_00775 or spn:SP_0291

5. Dihydroneopterin triphosphate pyrophosphatase, EC 3.6.1.-, 3.6.1.67
   H2O + 7,8-Dihydroneopterin 3'-triphosphate → Dihydroneopterin phosphate + PPi + H+  (cytosol)
   Genes: soi:I872_01805

6. Aminodeoxychorismate Synthase, EC 2.6.1.85
   L-Glutamine + Chorismate ⇌ ADC + L-Glutamate  (cytosol)
   Genes: spn:SP_0665

7. 7,8-dihydrofolate synthetase, EC 6.3.2.12, 6.3.2.17
   ATP + L-Glutamate + Dihydropteroate → ADP + Phosphate + H+ + Dihydrofolate  (cytosol)
   Genes: spn:SP_0197 or spn:SP_0290

8. Aminodeoxychorismate Lyase, EC 4.1.3.38
   ADC → ABEE + Pyruvate + H+  (cytosol)
   Genes: spn:SP_0665

9. (2-amino-4-hydroxy-7,8-dihydropteridin-6-yl)methyl-diphosphate:4-aminobenzoate 2-amino-4-hydroxydihydropteridine-6-methenyltransferase, EC 2.5.1.15
   2-Amino-4-hydroxy-6-hydroxymethyl-7-8-dihydropteridinediphosphate + ABEE → Dihydropteroate + PPi  (cytosol)
   Genes: snp:SPAP_0336

10. 2-Amino-4-hydroxy-6-hydroxymethyl-7,8-dihydropteridine:4-, EC 2.5.1.15
   6-hydroxymethyl dihydropterin + ABEE ⇌ H2O + Dihydropteroate  (cytosol)
   Genes: snp:SPAP_0336

11. Dihydroneopterin Aldolase, EC 4.1.2.25
   Dihydroneopterin ⇌ Glycolaldehyde + 6-hydroxymethyl dihydropterin  (cytosol)
   Genes: spn:SP_0292

12. 2-amino-4-hydroxy-6-hydroxymethyldihydropteridine diphosphokinase, EC 2.7.6.3
   ATP + 6-hydroxymethyl dihydropterin ⇌ AMP + 2 H+ + 2-Amino-4-hydroxy-6-hydroxymethyl-7-8-dihydropteridinediphosphate  (cytosol)
   Genes: spn:SP_0292

Genes: fnc:HMPREF0946_00775, spn:SP_0291, spn:SP_0665, soi:I872_01805, snp:SPAP_0336, spn:SP_0197, spn:SP_0290, spn:SP_0292

Subsystem: Folate biosynthesis